Path2Models BMID000000141692: Ether lipid metabolism
Organism: Staphylococcus epidermidis (strain ATCC 12228)
2 reactions and 1 gene.
The model assigns no subsystems; reactions are grouped by the KEGG pathway of their KEGG reaction, so a group may be only a fragment of its pathway. Arrows are two-way because the pipeline did not curate directions.

1. Plasmenylethanolamine ethanolamine phosphohydrolase, EC 3.1.4.3
   H(+) + phosphoethanolamine + 1-O-(alk-1-enyl)-2-O-acylglycerol <-> 1-(alk-1-enyl)-2-acyl-sn-glycero-3-phosphoethanolamine + H2O  (intracellular)
   Genes: SE0008

2. R07384, EC 2.7.8.1
   H(+) + 1-(alk-1-enyl)-2-acyl-sn-glycero-3-phosphoethanolamine + CMP <-> 1-O-(alk-1-enyl)-2-O-acylglycerol + CDP-ethanolamine(1-)  (intracellular)
   Genes: SE0008